blankName (saracardoso/Metabolic_Models): Vitamin D metabolism
Organism: Homo sapiens
28 reactions and 10 genes.

1. MAR02117, EC 1.14.13.-
   H+ + NADPH + O2 + vitamin D3 → calcidiol + H2O + NADP+  (mitochondria)
   Genes: CYP2E1 or CYP27A1
   Evidence: PMID 7937829
   KEGG R03611 Closed in the default model.

2. MAR02138, EC 1.14.13.126
   calcidiol + H+ + NADPH + O2 → (24R)-24,25-dihydroxycalciol + H2O + NADP+  (mitochondria)
   Genes: CYP24A1
   Evidence: PMID 12466393, 12485911

3. MAR02140, EC 1.14.13.126
   (24R)-24,25-dihydroxycalciol + H+ + NADH + O2 → calcitetrol + H2O + NAD+  (mitochondria)
   Genes: CYP24A1 Closed in the default model.

4. MAR02143, EC 1.14.13.-
   calcitetrol + H+ + NADPH + O2 → 24-oxo-1alpha,25-dihydroxyvitamin D3 + 2 H2O + NADP+  (mitochondria)
   Genes: COQ6 or CYP2E1 or CYP4V2

5. MAR02145, EC 1.14.13.-
   24-oxo-1alpha,25-dihydroxyvitamin D3 + H+ + NADPH + O2 → 24-oxo-1alpha,23,25-trihydroxyvitamin D3 + H2O + NADP+  (mitochondria)
   Genes: COQ6 or CYP2E1 or CYP4V2
   Evidence: PMID 11012668
   MetaNetX MNXR103763

6. MAR08006
   (24R)-24,25-dihydroxycalciol + H+ + NADPH + O2 → calcitetrol + H2O + NADP+  (mitochondria) Closed in the default model.

7. RE1309M (MAR02767), EC 3.4.24.16
   (24R)-24,25-dihydroxycalciol + H+ + NADH + O2 → 23S,25,26-trihydroxyvitamin D3 + H2O + NAD+  (mitochondria)
   Genes: CYP24A1
   Evidence: PMID 11012668
   MetaNetX MNXR103507

8. MAR02134, EC 1.14.13.-
   23S,25,26-trihydroxyvitamin D3 + O2 → 25-hydroxyvitamin D3-26,23-lactol + H2O2  (mitochondria)
   Genes: COQ6 or CYP2E1 or CYP4V2
   Evidence: PMID 11012668
   MetaNetX MNXR103508

9. MAR02136, EC 1.14.13.-
   25-hydroxyvitamin D3-26,23-lactol + O2 → 25-hydroxyvitamin D3-26,23-lactone + H2O2  (mitochondria)
   Genes: COQ6 or CYP2E1 or CYP4V2
   Evidence: PMID 11012668
   MetaNetX MNXR103509

10. MAR08008
   calcidiol + H+ + NADPH + O2 → calcitriol + H2O + NADP+  (mitochondria)
   Genes: LRP2 and CUBN and CYP27B1 and GC
   KEGG R03610; MetaNetX MNXR94738 Closed in the default model.

11. MAR02130, EC 1.14.13.-
   23s,25-dihydroxyvitamin D3 + H2O + NADP+ → calcidiol + H+ + NADPH + O2  (mitochondria)
   Genes: COQ6 or CYP2E1 or CYP4V2
   Evidence: PMID 11012668
   MetaNetX MNXR103505 Closed in the default model.

12. MAR02132, EC 1.14.13.-
   23s,25-dihydroxyvitamin D3 + H+ + NADH + O2 → 23S,25,26-trihydroxyvitamin D3 + H2O + NAD+  (mitochondria)
   Genes: COQ6 or CYP2E1 or CYP4V2
   Evidence: PMID 11012668
   MetaNetX MNXR103507 Closed in the default model.

13. MAR07996, EC 1.14.13.15
   H+ + NADPH + O2 + vitamin D2 → 25-hydroxyvitamin D2 + H2O + NADP+  (mitochondria)
   Genes: CYP27A1
   MetaNetX MNXR105200

14. MAR07999, EC 1.14.13.126
   25-hydroxyvitamin D2 + H+ + NADPH + O2 → 24R,25-dihyoxyvitamin D2 + H2O + NADP+  (mitochondria)
   Genes: CYP24A1

15. MAR08004
   25-hydroxyvitamin D2 + H+ + NADPH + O2 → 1-alpha,25-dihydroxyvitamin D2 + H2O + NADP+  (mitochondria)
   Genes: LRP2 and CUBN and CYP27B1 and GC
   MetaNetX MNXR94740 Closed in the default model.

16. MAR08011
   previtamin D3 → provitamin D3  (cytosol)
   MetaNetX MNXR103353 Closed in the default model.

17. MAR02114
   provitamin D3 → vitamin D3  (cytosol)
   KEGG R03311; MetaNetX MNXR125322

18. MAR02115, EC 1.14.13.159
   H+ + NADPH + O2 + vitamin D3 → calcidiol + H2O + NADP+  (cytosol)
   Genes: CYP2R1
   Evidence: PMID 15465040, 7937829
   KEGG R03611; MetaNetX MNXR96979

19. MAR02118, EC 1.14.13.13
   calcidiol + H+ + NADPH + O2 → calcitriol + H2O + NADP+  (cytosol)
   Genes: LRP2 and CUBN and CYP27B1 and GC
   Evidence: PMID 11856765, 12855575
   KEGG R03610; MetaNetX MNXR124828

20. MAR02129, EC 1.14.13.-
   calcidiol + H+ + NADPH + O2 → 23s,25-dihydroxyvitamin D3 + H2O + NADP+  (cytosol)
   Genes: COQ6 or CYP2E1 or CYP4V2
   Evidence: PMID 11012668
   MetaNetX MNXR103505

21. MAR02131, EC 1.14.13.-
   23s,25-dihydroxyvitamin D3 + H+ + NADH + O2 → 23S,25,26-trihydroxyvitamin D3 + H2O + NAD+  (cytosol)
   Genes: COQ6 or CYP2E1 or CYP4V2
   Evidence: PMID 11012668
   MetaNetX MNXR103506

22. MAR02133, EC 1.14.13.-
   23S,25,26-trihydroxyvitamin D3 + O2 → 25-hydroxyvitamin D3-26,23-lactol + H2O2  (cytosol)
   Genes: COQ6 or CYP2E1 or CYP4V2
   Evidence: PMID 11012668
   MetaNetX MNXR103508

23. MAR02135, EC 1.14.13.-
   25-hydroxyvitamin D3-26,23-lactol + O2 → 25-hydroxyvitamin D3-26,23-lactone + H2O2  (cytosol)
   Genes: COQ6 or CYP2E1 or CYP4V2
   Evidence: PMID 11012668
   MetaNetX MNXR103509

24. MAR02137, EC 1.14.13.126
   calcidiol + H+ + NADPH + O2 → (24R)-24,25-dihydroxycalciol + H2O + NADP+  (cytosol)
   Genes: CYP24A1
   Evidence: PMID 12466393, 12485911
   MetaNetX MNXR94736

25. MAR02139, EC 1.14.13.126
   (24R)-24,25-dihydroxycalciol + H+ + NADH + O2 → calcitetrol + H2O + NAD+  (cytosol)
   Genes: CYP24A1

26. MAR02142, EC 1.14.13.-
   calcitetrol + H+ + NADPH + O2 → 24-oxo-1alpha,25-dihydroxyvitamin D3 + 2 H2O + NADP+  (cytosol)
   Genes: COQ6 or CYP2E1 or CYP4V2

27. MAR02144, EC 1.14.13.-
   24-oxo-1alpha,25-dihydroxyvitamin D3 + H+ + NADPH + O2 → 24-oxo-1alpha,23,25-trihydroxyvitamin D3 + H2O + NADP+  (cytosol)
   Genes: COQ6 or CYP2E1 or CYP4V2
   Evidence: PMID 11012668
   MetaNetX MNXR103763

28. MAR08014
   previtamin D3 → vitamin D3  (cytosol)
   MetaNetX MNXR105197 Closed in the default model.

Genes: CYP2R1, CYP2E1, CYP27A1, LRP2, CUBN, CYP27B1, GC, COQ6, CYP4V2, CYP24A1